# Phenylalanine, tyrosine and tryptophan biosynthesis - Variovorax sp. YR566
KEGG pathway vay00400
Organism: Variovorax sp. YR566 (Prokaryotes > Bacteria > Betaproteobacteria > Variovorax)
Genes are placed on KEGG's reference pathway by orthology. The organism may not use every step.
Only part of this genome's gene assignments is listed here.
Class: Metabolism > Amino acid metabolism

[Reactions]
- 2-Dehydro-3-deoxy-D-arabino-heptonate 7-phosphate => 3-Dehydroquinate. 2-Dehydro-3-deoxy-D-arabino-heptonate 7-phosphate <=> 3-Dehydroquinate + Orthophosphate (R03083, EC 4.2.3.4). Catalysed by 3-dehydroquinate synthase: aroB (ACTG4X_08025).
- Chorismate => Anthranilate. Chorismate + Ammonia <=> Anthranilate + Pyruvate + H2O (R00985, EC 4.1.3.27). Catalysed by anthranilate synthase component I: trpE (ACTG4X_05165).
- Chorismate => Anthranilate. Chorismate + L-Glutamine <=> Anthranilate + Pyruvate + L-Glutamate (R00986, EC 4.1.3.27). Catalysed by anthranilate synthase component I: trpE.
